Path2Models BMID000000142156: Tryptophan metabolism
Organism: Salmonella paratyphi B (strain ATCC BAA-1250 / SPB7)
8 reactions and 9 genes.
The model assigns no subsystems; reactions are grouped by the KEGG pathway of their KEGG reaction, so a group may be only a fragment of its pathway. Arrows are two-way because the pipeline did not curate directions.

1. (S)-3-Hydroxybutanoyl-CoA hydro-lyase (MNXR1863_i), EC 4.2.1.-, 4.2.1.116, 4.2.1.17, 4.2.1.55
   H2O + crotonoyl-CoA(4-) <=> (S)-3-hydroxybutanoyl-CoA(4-)  (intracellular)
   Genes: SPAB_00579 or SPAB_04939

2. (S)-3-Hydroxybutanoyl-CoA:NAD+ oxidoreductase (MNXR2899_i), EC 1.1.1.157, 1.1.1.211, 1.1.1.35
   H(+) + NADH(2-) + acetoacetyl-CoA(4-) <=> (S)-3-hydroxybutanoyl-CoA(4-) + NAD(+)  (intracellular)
   Genes: SPAB_00579 or SPAB_04939

3. 2-oxoadipate dehydrogenase complex (MNXR103_i), EC 1.2.1.52, 1.2.4.2, 1.8.1.4, 2.3.1.61
   CoA + 2-oxoadipate(2-) + NAD(+) <=> NADH(2-) + CO(2) + glutaryl-CoA(5-)  (intracellular)
   Genes: SPAB_02798

4. 3-(indol-3-yl)pyruvate carboxy-lyase [(2-indol-3-yl)acetaldehyde-forming] (MNXR3106_i), EC 4.1.1.43, 4.1.1.74
   H(+) + 3-(indol-3-yl)pyruvate <=> CO(2) + indole-3-acetaldehyde  (intracellular)
   Genes: SPAB_00555

5. Acetyl-CoA:acetyl-CoA C-acetyltransferase (MNXR341_i), EC 2.3.1.16, 2.3.1.9
   CoA + acetoacetyl-CoA(4-) <=> 2 acetyl-CoA(4-)  (intracellular)
   Genes: SPAB_03759

6. R02670 (MNXR46091_i), EC 1.11.1.21, 1.11.1.6
   2 H(+) + 2 hydrogen peroxide + 2 superoxide + Cinnavalininate <=> 2 3-hydroxyanthranilate + 4 dioxygen  (intracellular)
   Genes: SPAB_02022 or SPAB_05088

7. R04293 (MNXR4558_i)
   H2O + quinolinate(2-) <=> cis,cis-2-amino-3-(3-oxoprop-1-enyl)but-2-enedioate  (intracellular)

8. L-Tryptophan:2-oxoglutarate aminotransferase (MNXR32513_i), EC 2.6.1.27
   2-oxoglutarate + L-tryptophan zwitterion <=> 3-(indol-3-yl)pyruvate + L-glutamate  (intracellular)
   Genes: MetaCyc_GH9O_2512_MONOMER or MetaCyc_GH9O_5222_MONOMER

Genes: SPAB_00579, SPAB_04939, SPAB_03759, SPAB_02022, SPAB_05088, SPAB_00555, SPAB_02798, MetaCyc_GH9O_2512_MONOMER, MetaCyc_GH9O_5222_MONOMER